Reactions with no subsystem in Komagataella phaffii GS115 (part 117 of 128)
Subsystem of modelPP_Inulinase (edkerk/pcSecYeastSpecies), a genome-scale metabolic model of Komagataella phaffii GS115. It holds 18092 reactions and 849 genes.

17147. r_PAS_chr2-2_0185_peptide_translation
   1406 H2O + 703 ATP + 703 GTP + 17 L-Tyrosyl-tRNA(Tyr) + 17 L-Alanyl-tRNA(Ala) + 18 L-Arginyl-tRNA(Arg) + 16 L-Asparaginyl-tRNA(Asn) + 5 L-Cysteinyl-tRNA(Cys) + 14 L-Glutaminyl-tRNA(Gln) + 19 Glycyl-tRNA(Gly) + 11 L-Histidyl-tRNA(His) + 15 L-Isoleucyl-tRNA(Ile) + 33 L-Leucyl-tRNA(Leu) + 24 L-Lysine-tRNA (Lys) + 9 L-Methionyl-tRNA (Met) + 17 L-Phenylalanyl-tRNA(Phe) + 16 L-Prolyl-tRNA(Pro) + 26 L-Seryl-tRNA(Ser) + 14 L-Threonyl-tRNA(Thr) + 17 L-Tryptophanyl-tRNA(Trp) + 17 L-Valyl-tRNA(Val) + 21 L-Aspartyl-tRNA(Asp) + 25 L-Glutamyl-tRNA(Glu) → 1406 H+ + 1406 Phosphate + 703 ADP + 703 GDP + 17 tRNA(Tyr) + 17 tRNA(Ala) + 18 tRNA(Arg) + 16 tRNA(Asn) + 5 tRNA(Cys) + 14 tRNA(Gln) + 19 tRNA(Gly) + 11 tRNA(His) + 15 tRNA(Ile) + 33 tRNA(Leu) + 24 tRNA(Lys) + 9 tRNA(Met) + 17 tRNA(Phe) + 16 tRNA(Pro) + 26 tRNA(Ser) + 14 tRNA(Thr) + 17 tRNA(Trp) + 17 tRNA(Val) + 21 tRNA(Asp) + 25 tRNA (Glu) + PAS_chr2-2_0185_peptide  (cytoplasm)

17148. r_PAS_chr2-2_0210_peptide_translation
   350 H2O + 175 ATP + 175 GTP + L-Tyrosyl-tRNA(Tyr) + 10 L-Alanyl-tRNA(Ala) + 4 L-Arginyl-tRNA(Arg) + 2 L-Asparaginyl-tRNA(Asn) + 3 L-Glutaminyl-tRNA(Gln) + 9 Glycyl-tRNA(Gly) + L-Histidyl-tRNA(His) + 5 L-Isoleucyl-tRNA(Ile) + 11 L-Leucyl-tRNA(Leu) + 7 L-Lysine-tRNA (Lys) + 3 L-Methionyl-tRNA (Met) + 2 L-Phenylalanyl-tRNA(Phe) + 3 L-Prolyl-tRNA(Pro) + 7 L-Seryl-tRNA(Ser) + 6 L-Threonyl-tRNA(Thr) + 7 L-Valyl-tRNA(Val) + 4 L-Aspartyl-tRNA(Asp) + 2 L-Glutamyl-tRNA(Glu) → 350 H+ + 350 Phosphate + 175 ADP + 175 GDP + tRNA(Tyr) + 10 tRNA(Ala) + 4 tRNA(Arg) + 2 tRNA(Asn) + 3 tRNA(Gln) + 9 tRNA(Gly) + tRNA(His) + 5 tRNA(Ile) + 11 tRNA(Leu) + 7 tRNA(Lys) + 3 tRNA(Met) + 2 tRNA(Phe) + 3 tRNA(Pro) + 7 tRNA(Ser) + 6 tRNA(Thr) + 7 tRNA(Val) + 4 tRNA(Asp) + 2 tRNA (Glu) + PAS_chr2-2_0210_peptide  (cytoplasm)

17149. r_PAS_chr2-2_0224_peptide_translation
   594 H2O + 297 ATP + 297 GTP + 5 L-Tyrosyl-tRNA(Tyr) + 7 L-Alanyl-tRNA(Ala) + 6 L-Arginyl-tRNA(Arg) + 13 L-Asparaginyl-tRNA(Asn) + 2 L-Cysteinyl-tRNA(Cys) + 4 L-Glutaminyl-tRNA(Gln) + 10 Glycyl-tRNA(Gly) + 3 L-Histidyl-tRNA(His) + 11 L-Isoleucyl-tRNA(Ile) + 16 L-Leucyl-tRNA(Leu) + 11 L-Lysine-tRNA (Lys) + 5 L-Methionyl-tRNA (Met) + 10 L-Phenylalanyl-tRNA(Phe) + 2 L-Prolyl-tRNA(Pro) + 14 L-Seryl-tRNA(Ser) + 6 L-Threonyl-tRNA(Thr) + L-Tryptophanyl-tRNA(Trp) + 6 L-Valyl-tRNA(Val) + 12 L-Aspartyl-tRNA(Asp) + 4 L-Glutamyl-tRNA(Glu) → 594 H+ + 594 Phosphate + 297 ADP + 297 GDP + 5 tRNA(Tyr) + 7 tRNA(Ala) + 6 tRNA(Arg) + 13 tRNA(Asn) + 2 tRNA(Cys) + 4 tRNA(Gln) + 10 tRNA(Gly) + 3 tRNA(His) + 11 tRNA(Ile) + 16 tRNA(Leu) + 11 tRNA(Lys) + 5 tRNA(Met) + 10 tRNA(Phe) + 2 tRNA(Pro) + 14 tRNA(Ser) + 6 tRNA(Thr) + tRNA(Trp) + 6 tRNA(Val) + 12 tRNA(Asp) + 4 tRNA (Glu) + PAS_chr2-2_0224_peptide  (cytoplasm)

17150. r_PAS_chr2-2_0350_peptide_translation
   1138 H2O + 569 ATP + 569 GTP + 6 L-Tyrosyl-tRNA(Tyr) + 21 L-Alanyl-tRNA(Ala) + 13 L-Arginyl-tRNA(Arg) + 23 L-Asparaginyl-tRNA(Asn) + 2 L-Cysteinyl-tRNA(Cys) + 26 L-Glutaminyl-tRNA(Gln) + 8 Glycyl-tRNA(Gly) + 6 L-Histidyl-tRNA(His) + 22 L-Isoleucyl-tRNA(Ile) + 29 L-Leucyl-tRNA(Leu) + 21 L-Lysine-tRNA (Lys) + 5 L-Methionyl-tRNA (Met) + 6 L-Phenylalanyl-tRNA(Phe) + 2 L-Prolyl-tRNA(Pro) + 26 L-Seryl-tRNA(Ser) + 13 L-Threonyl-tRNA(Thr) + L-Tryptophanyl-tRNA(Trp) + 15 L-Valyl-tRNA(Val) + 15 L-Aspartyl-tRNA(Asp) + 24 L-Glutamyl-tRNA(Glu) → 1138 H+ + 1138 Phosphate + 569 ADP + 569 GDP + 6 tRNA(Tyr) + 21 tRNA(Ala) + 13 tRNA(Arg) + 23 tRNA(Asn) + 2 tRNA(Cys) + 26 tRNA(Gln) + 8 tRNA(Gly) + 6 tRNA(His) + 22 tRNA(Ile) + 29 tRNA(Leu) + 21 tRNA(Lys) + 5 tRNA(Met) + 6 tRNA(Phe) + 2 tRNA(Pro) + 26 tRNA(Ser) + 13 tRNA(Thr) + tRNA(Trp) + 15 tRNA(Val) + 15 tRNA(Asp) + 24 tRNA (Glu) + PAS_chr2-2_0350_peptide  (cytoplasm)

17151. r_PAS_chr2-2_0415_peptide_translation
   3642 H2O + 1821 ATP + 1821 GTP + 29 L-Tyrosyl-tRNA(Tyr) + 42 L-Alanyl-tRNA(Ala) + 30 L-Arginyl-tRNA(Arg) + 55 L-Asparaginyl-tRNA(Asn) + 11 L-Cysteinyl-tRNA(Cys) + 28 L-Glutaminyl-tRNA(Gln) + 29 Glycyl-tRNA(Gly) + 21 L-Histidyl-tRNA(His) + 69 L-Isoleucyl-tRNA(Ile) + 116 L-Leucyl-tRNA(Leu) + 63 L-Lysine-tRNA (Lys) + 10 L-Methionyl-tRNA (Met) + 41 L-Phenylalanyl-tRNA(Phe) + 29 L-Prolyl-tRNA(Pro) + 100 L-Seryl-tRNA(Ser) + 36 L-Threonyl-tRNA(Thr) + 5 L-Tryptophanyl-tRNA(Trp) + 53 L-Valyl-tRNA(Val) + 77 L-Aspartyl-tRNA(Asp) + 66 L-Glutamyl-tRNA(Glu) → 3642 H+ + 3642 Phosphate + 1821 ADP + 1821 GDP + 29 tRNA(Tyr) + 42 tRNA(Ala) + 30 tRNA(Arg) + 55 tRNA(Asn) + 11 tRNA(Cys) + 28 tRNA(Gln) + 29 tRNA(Gly) + 21 tRNA(His) + 69 tRNA(Ile) + 116 tRNA(Leu) + 63 tRNA(Lys) + 10 tRNA(Met) + 41 tRNA(Phe) + 29 tRNA(Pro) + 100 tRNA(Ser) + 36 tRNA(Thr) + 5 tRNA(Trp) + 53 tRNA(Val) + 77 tRNA(Asp) + 66 tRNA (Glu) + PAS_chr2-2_0415_peptide  (cytoplasm)

17152. r_PAS_chr2-2_0427_peptide_translation
   1554 H2O + 777 ATP + 777 GTP + 23 L-Tyrosyl-tRNA(Tyr) + 22 L-Alanyl-tRNA(Ala) + 11 L-Arginyl-tRNA(Arg) + 17 L-Asparaginyl-tRNA(Asn) + 5 L-Cysteinyl-tRNA(Cys) + 12 L-Glutaminyl-tRNA(Gln) + 7 Glycyl-tRNA(Gly) + 7 L-Histidyl-tRNA(His) + 38 L-Isoleucyl-tRNA(Ile) + 60 L-Leucyl-tRNA(Leu) + 12 L-Lysine-tRNA (Lys) + 11 L-Methionyl-tRNA (Met) + 39 L-Phenylalanyl-tRNA(Phe) + 13 L-Prolyl-tRNA(Pro) + 26 L-Seryl-tRNA(Ser) + 33 L-Threonyl-tRNA(Thr) + 7 L-Tryptophanyl-tRNA(Trp) + 25 L-Valyl-tRNA(Val) + 9 L-Aspartyl-tRNA(Asp) + 11 L-Glutamyl-tRNA(Glu) → 1554 H+ + 1554 Phosphate + 777 ADP + 777 GDP + 23 tRNA(Tyr) + 22 tRNA(Ala) + 11 tRNA(Arg) + 17 tRNA(Asn) + 5 tRNA(Cys) + 12 tRNA(Gln) + 7 tRNA(Gly) + 7 tRNA(His) + 38 tRNA(Ile) + 60 tRNA(Leu) + 12 tRNA(Lys) + 11 tRNA(Met) + 39 tRNA(Phe) + 13 tRNA(Pro) + 26 tRNA(Ser) + 33 tRNA(Thr) + 7 tRNA(Trp) + 25 tRNA(Val) + 9 tRNA(Asp) + 11 tRNA (Glu) + PAS_chr2-2_0427_peptide  (cytoplasm)

17153. r_PAS_chr2-2_0445_peptide_translation
   1358 H2O + 679 ATP + 679 GTP + 4 L-Tyrosyl-tRNA(Tyr) + 30 L-Alanyl-tRNA(Ala) + 13 L-Arginyl-tRNA(Arg) + 23 L-Asparaginyl-tRNA(Asn) + 2 L-Cysteinyl-tRNA(Cys) + 17 L-Glutaminyl-tRNA(Gln) + 17 Glycyl-tRNA(Gly) + L-Histidyl-tRNA(His) + 19 L-Isoleucyl-tRNA(Ile) + 24 L-Leucyl-tRNA(Leu) + 20 L-Lysine-tRNA (Lys) + 10 L-Methionyl-tRNA (Met) + 15 L-Phenylalanyl-tRNA(Phe) + 18 L-Prolyl-tRNA(Pro) + 24 L-Seryl-tRNA(Ser) + 18 L-Threonyl-tRNA(Thr) + 25 L-Valyl-tRNA(Val) + 24 L-Aspartyl-tRNA(Asp) + 35 L-Glutamyl-tRNA(Glu) → 1358 H+ + 1358 Phosphate + 679 ADP + 679 GDP + 4 tRNA(Tyr) + 30 tRNA(Ala) + 13 tRNA(Arg) + 23 tRNA(Asn) + 2 tRNA(Cys) + 17 tRNA(Gln) + 17 tRNA(Gly) + tRNA(His) + 19 tRNA(Ile) + 24 tRNA(Leu) + 20 tRNA(Lys) + 10 tRNA(Met) + 15 tRNA(Phe) + 18 tRNA(Pro) + 24 tRNA(Ser) + 18 tRNA(Thr) + 25 tRNA(Val) + 24 tRNA(Asp) + 35 tRNA (Glu) + PAS_chr2-2_0445_peptide  (cytoplasm)

17154. r_PAS_chr2-2_0453_peptide_translation
   958 H2O + 479 ATP + 479 GTP + 9 L-Tyrosyl-tRNA(Tyr) + 14 L-Alanyl-tRNA(Ala) + 18 L-Arginyl-tRNA(Arg) + 10 L-Asparaginyl-tRNA(Asn) + 10 L-Glutaminyl-tRNA(Gln) + 12 Glycyl-tRNA(Gly) + 7 L-Histidyl-tRNA(His) + 12 L-Isoleucyl-tRNA(Ile) + 23 L-Leucyl-tRNA(Leu) + 20 L-Lysine-tRNA (Lys) + 7 L-Methionyl-tRNA (Met) + 9 L-Phenylalanyl-tRNA(Phe) + 3 L-Prolyl-tRNA(Pro) + 20 L-Seryl-tRNA(Ser) + 16 L-Threonyl-tRNA(Thr) + L-Tryptophanyl-tRNA(Trp) + 13 L-Valyl-tRNA(Val) + 14 L-Aspartyl-tRNA(Asp) + 21 L-Glutamyl-tRNA(Glu) → 958 H+ + 958 Phosphate + 479 ADP + 479 GDP + 9 tRNA(Tyr) + 14 tRNA(Ala) + 18 tRNA(Arg) + 10 tRNA(Asn) + 10 tRNA(Gln) + 12 tRNA(Gly) + 7 tRNA(His) + 12 tRNA(Ile) + 23 tRNA(Leu) + 20 tRNA(Lys) + 7 tRNA(Met) + 9 tRNA(Phe) + 3 tRNA(Pro) + 20 tRNA(Ser) + 16 tRNA(Thr) + tRNA(Trp) + 13 tRNA(Val) + 14 tRNA(Asp) + 21 tRNA (Glu) + PAS_chr2-2_0453_peptide  (cytoplasm)

17155. r_PAS_chr2-2_0475_peptide_translation
   2482 H2O + 1241 ATP + 1241 GTP + 24 L-Tyrosyl-tRNA(Tyr) + 28 L-Alanyl-tRNA(Ala) + 41 L-Arginyl-tRNA(Arg) + 32 L-Asparaginyl-tRNA(Asn) + 3 L-Cysteinyl-tRNA(Cys) + 24 L-Glutaminyl-tRNA(Gln) + 26 Glycyl-tRNA(Gly) + 15 L-Histidyl-tRNA(His) + 43 L-Isoleucyl-tRNA(Ile) + 72 L-Leucyl-tRNA(Leu) + 25 L-Lysine-tRNA (Lys) + 13 L-Methionyl-tRNA (Met) + 22 L-Phenylalanyl-tRNA(Phe) + 31 L-Prolyl-tRNA(Pro) + 49 L-Seryl-tRNA(Ser) + 38 L-Threonyl-tRNA(Thr) + 3 L-Tryptophanyl-tRNA(Trp) + 47 L-Valyl-tRNA(Val) + 36 L-Aspartyl-tRNA(Asp) + 48 L-Glutamyl-tRNA(Glu) → 2482 H+ + 2482 Phosphate + 1241 ADP + 1241 GDP + 24 tRNA(Tyr) + 28 tRNA(Ala) + 41 tRNA(Arg) + 32 tRNA(Asn) + 3 tRNA(Cys) + 24 tRNA(Gln) + 26 tRNA(Gly) + 15 tRNA(His) + 43 tRNA(Ile) + 72 tRNA(Leu) + 25 tRNA(Lys) + 13 tRNA(Met) + 22 tRNA(Phe) + 31 tRNA(Pro) + 49 tRNA(Ser) + 38 tRNA(Thr) + 3 tRNA(Trp) + 47 tRNA(Val) + 36 tRNA(Asp) + 48 tRNA (Glu) + PAS_chr2-2_0475_peptide  (cytoplasm)

17156. r_PAS_chr3_0122_peptide_translation
   654 H2O + 327 ATP + 327 GTP + 5 L-Tyrosyl-tRNA(Tyr) + 11 L-Alanyl-tRNA(Ala) + 3 L-Arginyl-tRNA(Arg) + 8 L-Asparaginyl-tRNA(Asn) + 3 L-Cysteinyl-tRNA(Cys) + 12 L-Glutaminyl-tRNA(Gln) + 8 Glycyl-tRNA(Gly) + 2 L-Histidyl-tRNA(His) + 13 L-Isoleucyl-tRNA(Ile) + 20 L-Leucyl-tRNA(Leu) + 8 L-Lysine-tRNA (Lys) + 3 L-Methionyl-tRNA (Met) + 10 L-Phenylalanyl-tRNA(Phe) + 4 L-Prolyl-tRNA(Pro) + 7 L-Seryl-tRNA(Ser) + 9 L-Threonyl-tRNA(Thr) + 2 L-Tryptophanyl-tRNA(Trp) + 15 L-Valyl-tRNA(Val) + 10 L-Aspartyl-tRNA(Asp) + 10 L-Glutamyl-tRNA(Glu) → 654 H+ + 654 Phosphate + 327 ADP + 327 GDP + 5 tRNA(Tyr) + 11 tRNA(Ala) + 3 tRNA(Arg) + 8 tRNA(Asn) + 3 tRNA(Cys) + 12 tRNA(Gln) + 8 tRNA(Gly) + 2 tRNA(His) + 13 tRNA(Ile) + 20 tRNA(Leu) + 8 tRNA(Lys) + 3 tRNA(Met) + 10 tRNA(Phe) + 4 tRNA(Pro) + 7 tRNA(Ser) + 9 tRNA(Thr) + 2 tRNA(Trp) + 15 tRNA(Val) + 10 tRNA(Asp) + 10 tRNA (Glu) + PAS_chr3_0122_peptide  (cytoplasm)

17157. r_PAS_chr3_0143_peptide_translation
   822 H2O + 411 ATP + 411 GTP + 5 L-Tyrosyl-tRNA(Tyr) + 12 L-Alanyl-tRNA(Ala) + 11 L-Arginyl-tRNA(Arg) + 12 L-Asparaginyl-tRNA(Asn) + 4 L-Cysteinyl-tRNA(Cys) + 12 L-Glutaminyl-tRNA(Gln) + 15 Glycyl-tRNA(Gly) + 2 L-Histidyl-tRNA(His) + 11 L-Isoleucyl-tRNA(Ile) + 17 L-Leucyl-tRNA(Leu) + 13 L-Lysine-tRNA (Lys) + 5 L-Methionyl-tRNA (Met) + 10 L-Phenylalanyl-tRNA(Phe) + 3 L-Prolyl-tRNA(Pro) + 17 L-Seryl-tRNA(Ser) + 14 L-Threonyl-tRNA(Thr) + 2 L-Tryptophanyl-tRNA(Trp) + 13 L-Valyl-tRNA(Val) + 14 L-Aspartyl-tRNA(Asp) + 13 L-Glutamyl-tRNA(Glu) → 822 H+ + 822 Phosphate + 411 ADP + 411 GDP + 5 tRNA(Tyr) + 12 tRNA(Ala) + 11 tRNA(Arg) + 12 tRNA(Asn) + 4 tRNA(Cys) + 12 tRNA(Gln) + 15 tRNA(Gly) + 2 tRNA(His) + 11 tRNA(Ile) + 17 tRNA(Leu) + 13 tRNA(Lys) + 5 tRNA(Met) + 10 tRNA(Phe) + 3 tRNA(Pro) + 17 tRNA(Ser) + 14 tRNA(Thr) + 2 tRNA(Trp) + 13 tRNA(Val) + 14 tRNA(Asp) + 13 tRNA (Glu) + PAS_chr3_0143_peptide  (cytoplasm)

17158. r_PAS_chr3_0197_peptide_translation
   1258 H2O + 629 ATP + 629 GTP + 6 L-Tyrosyl-tRNA(Tyr) + 22 L-Alanyl-tRNA(Ala) + 12 L-Arginyl-tRNA(Arg) + 18 L-Asparaginyl-tRNA(Asn) + 12 L-Glutaminyl-tRNA(Gln) + 24 Glycyl-tRNA(Gly) + 3 L-Histidyl-tRNA(His) + 18 L-Isoleucyl-tRNA(Ile) + 41 L-Leucyl-tRNA(Leu) + 21 L-Lysine-tRNA (Lys) + 6 L-Methionyl-tRNA (Met) + 20 L-Phenylalanyl-tRNA(Phe) + 13 L-Prolyl-tRNA(Pro) + 27 L-Seryl-tRNA(Ser) + 19 L-Threonyl-tRNA(Thr) + 14 L-Valyl-tRNA(Val) + 15 L-Aspartyl-tRNA(Asp) + 23 L-Glutamyl-tRNA(Glu) → 1258 H+ + 1258 Phosphate + 629 ADP + 629 GDP + 6 tRNA(Tyr) + 22 tRNA(Ala) + 12 tRNA(Arg) + 18 tRNA(Asn) + 12 tRNA(Gln) + 24 tRNA(Gly) + 3 tRNA(His) + 18 tRNA(Ile) + 41 tRNA(Leu) + 21 tRNA(Lys) + 6 tRNA(Met) + 20 tRNA(Phe) + 13 tRNA(Pro) + 27 tRNA(Ser) + 19 tRNA(Thr) + 14 tRNA(Val) + 15 tRNA(Asp) + 23 tRNA (Glu) + PAS_chr3_0197_peptide  (cytoplasm)

17159. r_PAS_chr3_0280_peptide_translation
   1342 H2O + 671 ATP + 671 GTP + 18 L-Tyrosyl-tRNA(Tyr) + 18 L-Alanyl-tRNA(Ala) + 12 L-Arginyl-tRNA(Arg) + 27 L-Asparaginyl-tRNA(Asn) + L-Cysteinyl-tRNA(Cys) + 14 L-Glutaminyl-tRNA(Gln) + 16 Glycyl-tRNA(Gly) + 6 L-Histidyl-tRNA(His) + 25 L-Isoleucyl-tRNA(Ile) + 44 L-Leucyl-tRNA(Leu) + 23 L-Lysine-tRNA (Lys) + 4 L-Methionyl-tRNA (Met) + 14 L-Phenylalanyl-tRNA(Phe) + 8 L-Prolyl-tRNA(Pro) + 31 L-Seryl-tRNA(Ser) + 16 L-Threonyl-tRNA(Thr) + 13 L-Valyl-tRNA(Val) + 25 L-Aspartyl-tRNA(Asp) + 20 L-Glutamyl-tRNA(Glu) → 1342 H+ + 1342 Phosphate + 671 ADP + 671 GDP + 18 tRNA(Tyr) + 18 tRNA(Ala) + 12 tRNA(Arg) + 27 tRNA(Asn) + tRNA(Cys) + 14 tRNA(Gln) + 16 tRNA(Gly) + 6 tRNA(His) + 25 tRNA(Ile) + 44 tRNA(Leu) + 23 tRNA(Lys) + 4 tRNA(Met) + 14 tRNA(Phe) + 8 tRNA(Pro) + 31 tRNA(Ser) + 16 tRNA(Thr) + 13 tRNA(Val) + 25 tRNA(Asp) + 20 tRNA (Glu) + PAS_chr3_0280_peptide  (cytoplasm)

17160. r_PAS_chr3_0338_peptide_translation
   826 H2O + 413 ATP + 413 GTP + 8 L-Tyrosyl-tRNA(Tyr) + 12 L-Alanyl-tRNA(Ala) + 6 L-Arginyl-tRNA(Arg) + 15 L-Asparaginyl-tRNA(Asn) + 6 L-Cysteinyl-tRNA(Cys) + 13 L-Glutaminyl-tRNA(Gln) + 7 Glycyl-tRNA(Gly) + 5 L-Histidyl-tRNA(His) + 12 L-Isoleucyl-tRNA(Ile) + 22 L-Leucyl-tRNA(Leu) + 12 L-Lysine-tRNA (Lys) + 4 L-Methionyl-tRNA (Met) + 10 L-Phenylalanyl-tRNA(Phe) + 14 L-Prolyl-tRNA(Pro) + 14 L-Seryl-tRNA(Ser) + 12 L-Threonyl-tRNA(Thr) + 2 L-Tryptophanyl-tRNA(Trp) + 7 L-Valyl-tRNA(Val) + 10 L-Aspartyl-tRNA(Asp) + 15 L-Glutamyl-tRNA(Glu) → 826 H+ + 826 Phosphate + 413 ADP + 413 GDP + 8 tRNA(Tyr) + 12 tRNA(Ala) + 6 tRNA(Arg) + 15 tRNA(Asn) + 6 tRNA(Cys) + 13 tRNA(Gln) + 7 tRNA(Gly) + 5 tRNA(His) + 12 tRNA(Ile) + 22 tRNA(Leu) + 12 tRNA(Lys) + 4 tRNA(Met) + 10 tRNA(Phe) + 14 tRNA(Pro) + 14 tRNA(Ser) + 12 tRNA(Thr) + 2 tRNA(Trp) + 7 tRNA(Val) + 10 tRNA(Asp) + 15 tRNA (Glu) + PAS_chr3_0338_peptide  (cytoplasm)

17161. r_PAS_chr3_0343_peptide_translation
   1478 H2O + 739 ATP + 739 GTP + 18 L-Tyrosyl-tRNA(Tyr) + 10 L-Alanyl-tRNA(Ala) + 14 L-Arginyl-tRNA(Arg) + 31 L-Asparaginyl-tRNA(Asn) + 4 L-Cysteinyl-tRNA(Cys) + 17 L-Glutaminyl-tRNA(Gln) + 12 Glycyl-tRNA(Gly) + 6 L-Histidyl-tRNA(His) + 37 L-Isoleucyl-tRNA(Ile) + 42 L-Leucyl-tRNA(Leu) + 22 L-Lysine-tRNA (Lys) + 5 L-Methionyl-tRNA (Met) + 20 L-Phenylalanyl-tRNA(Phe) + 18 L-Prolyl-tRNA(Pro) + 24 L-Seryl-tRNA(Ser) + 23 L-Threonyl-tRNA(Thr) + 2 L-Tryptophanyl-tRNA(Trp) + 20 L-Valyl-tRNA(Val) + 24 L-Aspartyl-tRNA(Asp) + 20 L-Glutamyl-tRNA(Glu) → 1478 H+ + 1478 Phosphate + 739 ADP + 739 GDP + 18 tRNA(Tyr) + 10 tRNA(Ala) + 14 tRNA(Arg) + 31 tRNA(Asn) + 4 tRNA(Cys) + 17 tRNA(Gln) + 12 tRNA(Gly) + 6 tRNA(His) + 37 tRNA(Ile) + 42 tRNA(Leu) + 22 tRNA(Lys) + 5 tRNA(Met) + 20 tRNA(Phe) + 18 tRNA(Pro) + 24 tRNA(Ser) + 23 tRNA(Thr) + 2 tRNA(Trp) + 20 tRNA(Val) + 24 tRNA(Asp) + 20 tRNA (Glu) + PAS_chr3_0343_peptide  (cytoplasm)

17162. r_PAS_chr3_0370_peptide_translation
   2642 H2O + 1321 ATP + 1321 GTP + 31 L-Tyrosyl-tRNA(Tyr) + 31 L-Alanyl-tRNA(Ala) + 29 L-Arginyl-tRNA(Arg) + 34 L-Asparaginyl-tRNA(Asn) + 6 L-Cysteinyl-tRNA(Cys) + 32 L-Glutaminyl-tRNA(Gln) + 33 Glycyl-tRNA(Gly) + 17 L-Histidyl-tRNA(His) + 45 L-Isoleucyl-tRNA(Ile) + 72 L-Leucyl-tRNA(Leu) + 45 L-Lysine-tRNA (Lys) + 9 L-Methionyl-tRNA (Met) + 44 L-Phenylalanyl-tRNA(Phe) + 39 L-Prolyl-tRNA(Pro) + 50 L-Seryl-tRNA(Ser) + 25 L-Threonyl-tRNA(Thr) + 6 L-Tryptophanyl-tRNA(Trp) + 30 L-Valyl-tRNA(Val) + 42 L-Aspartyl-tRNA(Asp) + 40 L-Glutamyl-tRNA(Glu) → 2642 H+ + 2642 Phosphate + 1321 ADP + 1321 GDP + 31 tRNA(Tyr) + 31 tRNA(Ala) + 29 tRNA(Arg) + 34 tRNA(Asn) + 6 tRNA(Cys) + 32 tRNA(Gln) + 33 tRNA(Gly) + 17 tRNA(His) + 45 tRNA(Ile) + 72 tRNA(Leu) + 45 tRNA(Lys) + 9 tRNA(Met) + 44 tRNA(Phe) + 39 tRNA(Pro) + 50 tRNA(Ser) + 25 tRNA(Thr) + 6 tRNA(Trp) + 30 tRNA(Val) + 42 tRNA(Asp) + 40 tRNA (Glu) + PAS_chr3_0370_peptide  (cytoplasm)

17163. r_PAS_chr3_0475_peptide_translation
   1974 H2O + 987 ATP + 987 GTP + 18 L-Tyrosyl-tRNA(Tyr) + 11 L-Alanyl-tRNA(Ala) + 19 L-Arginyl-tRNA(Arg) + 29 L-Asparaginyl-tRNA(Asn) + L-Cysteinyl-tRNA(Cys) + 16 L-Glutaminyl-tRNA(Gln) + 15 Glycyl-tRNA(Gly) + 8 L-Histidyl-tRNA(His) + 48 L-Isoleucyl-tRNA(Ile) + 67 L-Leucyl-tRNA(Leu) + 24 L-Lysine-tRNA (Lys) + 11 L-Methionyl-tRNA (Met) + 23 L-Phenylalanyl-tRNA(Phe) + 26 L-Prolyl-tRNA(Pro) + 46 L-Seryl-tRNA(Ser) + 24 L-Threonyl-tRNA(Thr) + 3 L-Tryptophanyl-tRNA(Trp) + 31 L-Valyl-tRNA(Val) + 32 L-Aspartyl-tRNA(Asp) + 41 L-Glutamyl-tRNA(Glu) → 1974 H+ + 1974 Phosphate + 987 ADP + 987 GDP + 18 tRNA(Tyr) + 11 tRNA(Ala) + 19 tRNA(Arg) + 29 tRNA(Asn) + tRNA(Cys) + 16 tRNA(Gln) + 15 tRNA(Gly) + 8 tRNA(His) + 48 tRNA(Ile) + 67 tRNA(Leu) + 24 tRNA(Lys) + 11 tRNA(Met) + 23 tRNA(Phe) + 26 tRNA(Pro) + 46 tRNA(Ser) + 24 tRNA(Thr) + 3 tRNA(Trp) + 31 tRNA(Val) + 32 tRNA(Asp) + 41 tRNA (Glu) + PAS_chr3_0475_peptide  (cytoplasm)

17164. r_PAS_chr3_0483_peptide_translation
   1882 H2O + 941 ATP + 941 GTP + 31 L-Tyrosyl-tRNA(Tyr) + 15 L-Alanyl-tRNA(Ala) + 21 L-Arginyl-tRNA(Arg) + 31 L-Asparaginyl-tRNA(Asn) + 4 L-Cysteinyl-tRNA(Cys) + 20 L-Glutaminyl-tRNA(Gln) + 33 Glycyl-tRNA(Gly) + 14 L-Histidyl-tRNA(His) + 30 L-Isoleucyl-tRNA(Ile) + 43 L-Leucyl-tRNA(Leu) + 21 L-Lysine-tRNA (Lys) + 12 L-Methionyl-tRNA (Met) + 25 L-Phenylalanyl-tRNA(Phe) + 18 L-Prolyl-tRNA(Pro) + 26 L-Seryl-tRNA(Ser) + 28 L-Threonyl-tRNA(Thr) + 15 L-Tryptophanyl-tRNA(Trp) + 23 L-Valyl-tRNA(Val) + 32 L-Aspartyl-tRNA(Asp) + 28 L-Glutamyl-tRNA(Glu) → 1882 H+ + 1882 Phosphate + 941 ADP + 941 GDP + 31 tRNA(Tyr) + 15 tRNA(Ala) + 21 tRNA(Arg) + 31 tRNA(Asn) + 4 tRNA(Cys) + 20 tRNA(Gln) + 33 tRNA(Gly) + 14 tRNA(His) + 30 tRNA(Ile) + 43 tRNA(Leu) + 21 tRNA(Lys) + 12 tRNA(Met) + 25 tRNA(Phe) + 18 tRNA(Pro) + 26 tRNA(Ser) + 28 tRNA(Thr) + 15 tRNA(Trp) + 23 tRNA(Val) + 32 tRNA(Asp) + 28 tRNA (Glu) + PAS_chr3_0483_peptide  (cytoplasm)

17165. r_PAS_chr3_0509_peptide_translation
   610 H2O + 305 ATP + 305 GTP + 5 L-Alanyl-tRNA(Ala) + 3 L-Arginyl-tRNA(Arg) + 11 L-Asparaginyl-tRNA(Asn) + 6 L-Glutaminyl-tRNA(Gln) + 11 Glycyl-tRNA(Gly) + 4 L-Histidyl-tRNA(His) + 10 L-Isoleucyl-tRNA(Ile) + 9 L-Leucyl-tRNA(Leu) + 22 L-Lysine-tRNA (Lys) + 3 L-Methionyl-tRNA (Met) + 10 L-Phenylalanyl-tRNA(Phe) + 9 L-Prolyl-tRNA(Pro) + 14 L-Seryl-tRNA(Ser) + 13 L-Threonyl-tRNA(Thr) + 9 L-Valyl-tRNA(Val) + 7 L-Aspartyl-tRNA(Asp) + 6 L-Glutamyl-tRNA(Glu) → 610 H+ + 610 Phosphate + 305 ADP + 305 GDP + 5 tRNA(Ala) + 3 tRNA(Arg) + 11 tRNA(Asn) + 6 tRNA(Gln) + 11 tRNA(Gly) + 4 tRNA(His) + 10 tRNA(Ile) + 9 tRNA(Leu) + 22 tRNA(Lys) + 3 tRNA(Met) + 10 tRNA(Phe) + 9 tRNA(Pro) + 14 tRNA(Ser) + 13 tRNA(Thr) + 9 tRNA(Val) + 7 tRNA(Asp) + 6 tRNA (Glu) + PAS_chr3_0509_peptide  (cytoplasm)

17166. r_PAS_chr3_0515_peptide_translation
   1854 H2O + 927 ATP + 927 GTP + 21 L-Tyrosyl-tRNA(Tyr) + 30 L-Alanyl-tRNA(Ala) + 26 L-Arginyl-tRNA(Arg) + 21 L-Asparaginyl-tRNA(Asn) + 17 L-Glutaminyl-tRNA(Gln) + 26 Glycyl-tRNA(Gly) + 18 L-Histidyl-tRNA(His) + 18 L-Isoleucyl-tRNA(Ile) + 36 L-Leucyl-tRNA(Leu) + 28 L-Lysine-tRNA (Lys) + 18 L-Methionyl-tRNA (Met) + 23 L-Phenylalanyl-tRNA(Phe) + 25 L-Prolyl-tRNA(Pro) + 27 L-Seryl-tRNA(Ser) + 15 L-Threonyl-tRNA(Thr) + 13 L-Tryptophanyl-tRNA(Trp) + 33 L-Valyl-tRNA(Val) + 38 L-Aspartyl-tRNA(Asp) + 30 L-Glutamyl-tRNA(Glu) → 1854 H+ + 1854 Phosphate + 927 ADP + 927 GDP + 21 tRNA(Tyr) + 30 tRNA(Ala) + 26 tRNA(Arg) + 21 tRNA(Asn) + 17 tRNA(Gln) + 26 tRNA(Gly) + 18 tRNA(His) + 18 tRNA(Ile) + 36 tRNA(Leu) + 28 tRNA(Lys) + 18 tRNA(Met) + 23 tRNA(Phe) + 25 tRNA(Pro) + 27 tRNA(Ser) + 15 tRNA(Thr) + 13 tRNA(Trp) + 33 tRNA(Val) + 38 tRNA(Asp) + 30 tRNA (Glu) + PAS_chr3_0515_peptide  (cytoplasm)

17167. r_PAS_chr3_0534_peptide_translation
   1086 H2O + 543 ATP + 543 GTP + 9 L-Tyrosyl-tRNA(Tyr) + 13 L-Alanyl-tRNA(Ala) + 16 L-Arginyl-tRNA(Arg) + 7 L-Asparaginyl-tRNA(Asn) + 4 L-Cysteinyl-tRNA(Cys) + 20 L-Glutaminyl-tRNA(Gln) + 13 Glycyl-tRNA(Gly) + 4 L-Histidyl-tRNA(His) + 17 L-Isoleucyl-tRNA(Ile) + 21 L-Leucyl-tRNA(Leu) + 23 L-Lysine-tRNA (Lys) + 8 L-Methionyl-tRNA (Met) + 7 L-Phenylalanyl-tRNA(Phe) + 29 L-Prolyl-tRNA(Pro) + 10 L-Seryl-tRNA(Ser) + 11 L-Threonyl-tRNA(Thr) + 17 L-Valyl-tRNA(Val) + 14 L-Aspartyl-tRNA(Asp) + 28 L-Glutamyl-tRNA(Glu) → 1086 H+ + 1086 Phosphate + 543 ADP + 543 GDP + 9 tRNA(Tyr) + 13 tRNA(Ala) + 16 tRNA(Arg) + 7 tRNA(Asn) + 4 tRNA(Cys) + 20 tRNA(Gln) + 13 tRNA(Gly) + 4 tRNA(His) + 17 tRNA(Ile) + 21 tRNA(Leu) + 23 tRNA(Lys) + 8 tRNA(Met) + 7 tRNA(Phe) + 29 tRNA(Pro) + 10 tRNA(Ser) + 11 tRNA(Thr) + 17 tRNA(Val) + 14 tRNA(Asp) + 28 tRNA (Glu) + PAS_chr3_0534_peptide  (cytoplasm)

17168. r_PAS_chr3_0538_peptide_translation
   4450 H2O + 2225 ATP + 2225 GTP + 37 L-Tyrosyl-tRNA(Tyr) + 69 L-Alanyl-tRNA(Ala) + 56 L-Arginyl-tRNA(Arg) + 50 L-Asparaginyl-tRNA(Asn) + 21 L-Cysteinyl-tRNA(Cys) + 36 L-Glutaminyl-tRNA(Gln) + 47 Glycyl-tRNA(Gly) + 27 L-Histidyl-tRNA(His) + 93 L-Isoleucyl-tRNA(Ile) + 144 L-Leucyl-tRNA(Leu) + 38 L-Lysine-tRNA (Lys) + 18 L-Methionyl-tRNA (Met) + 77 L-Phenylalanyl-tRNA(Phe) + 70 L-Prolyl-tRNA(Pro) + 70 L-Seryl-tRNA(Ser) + 56 L-Threonyl-tRNA(Thr) + 11 L-Tryptophanyl-tRNA(Trp) + 73 L-Valyl-tRNA(Val) + 53 L-Aspartyl-tRNA(Asp) + 66 L-Glutamyl-tRNA(Glu) → 4450 H+ + 4450 Phosphate + 2225 ADP + 2225 GDP + 37 tRNA(Tyr) + 69 tRNA(Ala) + 56 tRNA(Arg) + 50 tRNA(Asn) + 21 tRNA(Cys) + 36 tRNA(Gln) + 47 tRNA(Gly) + 27 tRNA(His) + 93 tRNA(Ile) + 144 tRNA(Leu) + 38 tRNA(Lys) + 18 tRNA(Met) + 77 tRNA(Phe) + 70 tRNA(Pro) + 70 tRNA(Ser) + 56 tRNA(Thr) + 11 tRNA(Trp) + 73 tRNA(Val) + 53 tRNA(Asp) + 66 tRNA (Glu) + PAS_chr3_0538_peptide  (cytoplasm)

17169. r_PAS_chr3_0614_peptide_translation
   3846 H2O + 1923 ATP + 1923 GTP + 41 L-Tyrosyl-tRNA(Tyr) + 71 L-Alanyl-tRNA(Ala) + 46 L-Arginyl-tRNA(Arg) + 60 L-Asparaginyl-tRNA(Asn) + 11 L-Cysteinyl-tRNA(Cys) + 60 L-Glutaminyl-tRNA(Gln) + 65 Glycyl-tRNA(Gly) + 15 L-Histidyl-tRNA(His) + 50 L-Isoleucyl-tRNA(Ile) + 104 L-Leucyl-tRNA(Leu) + 34 L-Lysine-tRNA (Lys) + 14 L-Methionyl-tRNA (Met) + 38 L-Phenylalanyl-tRNA(Phe) + 73 L-Prolyl-tRNA(Pro) + 70 L-Seryl-tRNA(Ser) + 45 L-Threonyl-tRNA(Thr) + 3 L-Tryptophanyl-tRNA(Trp) + 59 L-Valyl-tRNA(Val) + 49 L-Aspartyl-tRNA(Asp) + 53 L-Glutamyl-tRNA(Glu) → 3846 H+ + 3846 Phosphate + 1923 ADP + 1923 GDP + 41 tRNA(Tyr) + 71 tRNA(Ala) + 46 tRNA(Arg) + 60 tRNA(Asn) + 11 tRNA(Cys) + 60 tRNA(Gln) + 65 tRNA(Gly) + 15 tRNA(His) + 50 tRNA(Ile) + 104 tRNA(Leu) + 34 tRNA(Lys) + 14 tRNA(Met) + 38 tRNA(Phe) + 73 tRNA(Pro) + 70 tRNA(Ser) + 45 tRNA(Thr) + 3 tRNA(Trp) + 59 tRNA(Val) + 49 tRNA(Asp) + 53 tRNA (Glu) + PAS_chr3_0614_peptide  (cytoplasm)

17170. r_PAS_chr3_0685_peptide_translation
   846 H2O + 423 ATP + 423 GTP + 10 L-Tyrosyl-tRNA(Tyr) + 12 L-Alanyl-tRNA(Ala) + 9 L-Arginyl-tRNA(Arg) + 13 L-Asparaginyl-tRNA(Asn) + 4 L-Cysteinyl-tRNA(Cys) + 16 L-Glutaminyl-tRNA(Gln) + 14 Glycyl-tRNA(Gly) + L-Histidyl-tRNA(His) + 11 L-Isoleucyl-tRNA(Ile) + 14 L-Leucyl-tRNA(Leu) + 13 L-Lysine-tRNA (Lys) + 5 L-Methionyl-tRNA (Met) + 18 L-Phenylalanyl-tRNA(Phe) + 4 L-Prolyl-tRNA(Pro) + 15 L-Seryl-tRNA(Ser) + 10 L-Threonyl-tRNA(Thr) + L-Tryptophanyl-tRNA(Trp) + 18 L-Valyl-tRNA(Val) + 12 L-Aspartyl-tRNA(Asp) + 11 L-Glutamyl-tRNA(Glu) → 846 H+ + 846 Phosphate + 423 ADP + 423 GDP + 10 tRNA(Tyr) + 12 tRNA(Ala) + 9 tRNA(Arg) + 13 tRNA(Asn) + 4 tRNA(Cys) + 16 tRNA(Gln) + 14 tRNA(Gly) + tRNA(His) + 11 tRNA(Ile) + 14 tRNA(Leu) + 13 tRNA(Lys) + 5 tRNA(Met) + 18 tRNA(Phe) + 4 tRNA(Pro) + 15 tRNA(Ser) + 10 tRNA(Thr) + tRNA(Trp) + 18 tRNA(Val) + 12 tRNA(Asp) + 11 tRNA (Glu) + PAS_chr3_0685_peptide  (cytoplasm)

17171. r_PAS_chr3_0690_peptide_translation
   1178 H2O + 589 ATP + 589 GTP + 14 L-Tyrosyl-tRNA(Tyr) + 17 L-Alanyl-tRNA(Ala) + 10 L-Arginyl-tRNA(Arg) + 10 L-Asparaginyl-tRNA(Asn) + L-Cysteinyl-tRNA(Cys) + 23 L-Glutaminyl-tRNA(Gln) + 15 Glycyl-tRNA(Gly) + 10 L-Histidyl-tRNA(His) + 20 L-Isoleucyl-tRNA(Ile) + 41 L-Leucyl-tRNA(Leu) + 10 L-Lysine-tRNA (Lys) + 2 L-Methionyl-tRNA (Met) + 11 L-Phenylalanyl-tRNA(Phe) + 5 L-Prolyl-tRNA(Pro) + 31 L-Seryl-tRNA(Ser) + 9 L-Threonyl-tRNA(Thr) + 2 L-Tryptophanyl-tRNA(Trp) + 20 L-Valyl-tRNA(Val) + 14 L-Aspartyl-tRNA(Asp) + 29 L-Glutamyl-tRNA(Glu) → 1178 H+ + 1178 Phosphate + 589 ADP + 589 GDP + 14 tRNA(Tyr) + 17 tRNA(Ala) + 10 tRNA(Arg) + 10 tRNA(Asn) + tRNA(Cys) + 23 tRNA(Gln) + 15 tRNA(Gly) + 10 tRNA(His) + 20 tRNA(Ile) + 41 tRNA(Leu) + 10 tRNA(Lys) + 2 tRNA(Met) + 11 tRNA(Phe) + 5 tRNA(Pro) + 31 tRNA(Ser) + 9 tRNA(Thr) + 2 tRNA(Trp) + 20 tRNA(Val) + 14 tRNA(Asp) + 29 tRNA (Glu) + PAS_chr3_0690_peptide  (cytoplasm)

17172. r_PAS_chr3_0787_peptide_translation
   2322 H2O + 1161 ATP + 1161 GTP + 36 L-Tyrosyl-tRNA(Tyr) + 25 L-Alanyl-tRNA(Ala) + 34 L-Arginyl-tRNA(Arg) + 36 L-Asparaginyl-tRNA(Asn) + 8 L-Cysteinyl-tRNA(Cys) + 18 L-Glutaminyl-tRNA(Gln) + 35 Glycyl-tRNA(Gly) + 16 L-Histidyl-tRNA(His) + 37 L-Isoleucyl-tRNA(Ile) + 52 L-Leucyl-tRNA(Leu) + 34 L-Lysine-tRNA (Lys) + 11 L-Methionyl-tRNA (Met) + 38 L-Phenylalanyl-tRNA(Phe) + 31 L-Prolyl-tRNA(Pro) + 35 L-Seryl-tRNA(Ser) + 24 L-Threonyl-tRNA(Thr) + 9 L-Tryptophanyl-tRNA(Trp) + 28 L-Valyl-tRNA(Val) + 35 L-Aspartyl-tRNA(Asp) + 38 L-Glutamyl-tRNA(Glu) → 2322 H+ + 2322 Phosphate + 1161 ADP + 1161 GDP + 36 tRNA(Tyr) + 25 tRNA(Ala) + 34 tRNA(Arg) + 36 tRNA(Asn) + 8 tRNA(Cys) + 18 tRNA(Gln) + 35 tRNA(Gly) + 16 tRNA(His) + 37 tRNA(Ile) + 52 tRNA(Leu) + 34 tRNA(Lys) + 11 tRNA(Met) + 38 tRNA(Phe) + 31 tRNA(Pro) + 35 tRNA(Ser) + 24 tRNA(Thr) + 9 tRNA(Trp) + 28 tRNA(Val) + 35 tRNA(Asp) + 38 tRNA (Glu) + PAS_chr3_0787_peptide  (cytoplasm)

17173. r_PAS_chr3_0856_peptide_translation
   4122 H2O + 2061 ATP + 2061 GTP + 31 L-Tyrosyl-tRNA(Tyr) + 67 L-Alanyl-tRNA(Ala) + 28 L-Arginyl-tRNA(Arg) + 55 L-Asparaginyl-tRNA(Asn) + 9 L-Cysteinyl-tRNA(Cys) + 49 L-Glutaminyl-tRNA(Gln) + 63 Glycyl-tRNA(Gly) + 19 L-Histidyl-tRNA(His) + 64 L-Isoleucyl-tRNA(Ile) + 106 L-Leucyl-tRNA(Leu) + 81 L-Lysine-tRNA (Lys) + 11 L-Methionyl-tRNA (Met) + 56 L-Phenylalanyl-tRNA(Phe) + 53 L-Prolyl-tRNA(Pro) + 71 L-Seryl-tRNA(Ser) + 49 L-Threonyl-tRNA(Thr) + 8 L-Tryptophanyl-tRNA(Trp) + 58 L-Valyl-tRNA(Val) + 76 L-Aspartyl-tRNA(Asp) + 76 L-Glutamyl-tRNA(Glu) → 4122 H+ + 4122 Phosphate + 2061 ADP + 2061 GDP + 31 tRNA(Tyr) + 67 tRNA(Ala) + 28 tRNA(Arg) + 55 tRNA(Asn) + 9 tRNA(Cys) + 49 tRNA(Gln) + 63 tRNA(Gly) + 19 tRNA(His) + 64 tRNA(Ile) + 106 tRNA(Leu) + 81 tRNA(Lys) + 11 tRNA(Met) + 56 tRNA(Phe) + 53 tRNA(Pro) + 71 tRNA(Ser) + 49 tRNA(Thr) + 8 tRNA(Trp) + 58 tRNA(Val) + 76 tRNA(Asp) + 76 tRNA (Glu) + PAS_chr3_0856_peptide  (cytoplasm)

17174. r_PAS_chr3_0924_peptide_translation
   674 H2O + 337 ATP + 337 GTP + 6 L-Tyrosyl-tRNA(Tyr) + 9 L-Alanyl-tRNA(Ala) + 9 L-Arginyl-tRNA(Arg) + 6 L-Asparaginyl-tRNA(Asn) + 3 L-Cysteinyl-tRNA(Cys) + 6 L-Glutaminyl-tRNA(Gln) + 8 Glycyl-tRNA(Gly) + 2 L-Histidyl-tRNA(His) + 10 L-Isoleucyl-tRNA(Ile) + 17 L-Leucyl-tRNA(Leu) + 10 L-Lysine-tRNA (Lys) + 4 L-Methionyl-tRNA (Met) + 6 L-Phenylalanyl-tRNA(Phe) + 20 L-Prolyl-tRNA(Pro) + 11 L-Seryl-tRNA(Ser) + 4 L-Threonyl-tRNA(Thr) + 3 L-Tryptophanyl-tRNA(Trp) + 9 L-Valyl-tRNA(Val) + 12 L-Aspartyl-tRNA(Asp) + 13 L-Glutamyl-tRNA(Glu) → 674 H+ + 674 Phosphate + 337 ADP + 337 GDP + 6 tRNA(Tyr) + 9 tRNA(Ala) + 9 tRNA(Arg) + 6 tRNA(Asn) + 3 tRNA(Cys) + 6 tRNA(Gln) + 8 tRNA(Gly) + 2 tRNA(His) + 10 tRNA(Ile) + 17 tRNA(Leu) + 10 tRNA(Lys) + 4 tRNA(Met) + 6 tRNA(Phe) + 20 tRNA(Pro) + 11 tRNA(Ser) + 4 tRNA(Thr) + 3 tRNA(Trp) + 9 tRNA(Val) + 12 tRNA(Asp) + 13 tRNA (Glu) + PAS_chr3_0924_peptide  (cytoplasm)

17175. r_PAS_chr3_0990_peptide_translation
   2646 H2O + 1323 ATP + 1323 GTP + 10 L-Tyrosyl-tRNA(Tyr) + 28 L-Alanyl-tRNA(Ala) + 29 L-Arginyl-tRNA(Arg) + 46 L-Asparaginyl-tRNA(Asn) + L-Cysteinyl-tRNA(Cys) + 28 L-Glutaminyl-tRNA(Gln) + 20 Glycyl-tRNA(Gly) + 10 L-Histidyl-tRNA(His) + 44 L-Isoleucyl-tRNA(Ile) + 56 L-Leucyl-tRNA(Leu) + 54 L-Lysine-tRNA (Lys) + 12 L-Methionyl-tRNA (Met) + 26 L-Phenylalanyl-tRNA(Phe) + 27 L-Prolyl-tRNA(Pro) + 64 L-Seryl-tRNA(Ser) + 39 L-Threonyl-tRNA(Thr) + 4 L-Tryptophanyl-tRNA(Trp) + 44 L-Valyl-tRNA(Val) + 51 L-Aspartyl-tRNA(Asp) + 68 L-Glutamyl-tRNA(Glu) → 2646 H+ + 2646 Phosphate + 1323 ADP + 1323 GDP + 10 tRNA(Tyr) + 28 tRNA(Ala) + 29 tRNA(Arg) + 46 tRNA(Asn) + tRNA(Cys) + 28 tRNA(Gln) + 20 tRNA(Gly) + 10 tRNA(His) + 44 tRNA(Ile) + 56 tRNA(Leu) + 54 tRNA(Lys) + 12 tRNA(Met) + 26 tRNA(Phe) + 27 tRNA(Pro) + 64 tRNA(Ser) + 39 tRNA(Thr) + 4 tRNA(Trp) + 44 tRNA(Val) + 51 tRNA(Asp) + 68 tRNA (Glu) + PAS_chr3_0990_peptide  (cytoplasm)

17176. r_PAS_chr3_1014_peptide_translation
   1138 H2O + 569 ATP + 569 GTP + 7 L-Tyrosyl-tRNA(Tyr) + 19 L-Alanyl-tRNA(Ala) + 10 L-Arginyl-tRNA(Arg) + 10 L-Asparaginyl-tRNA(Asn) + 2 L-Cysteinyl-tRNA(Cys) + 11 L-Glutaminyl-tRNA(Gln) + 19 Glycyl-tRNA(Gly) + L-Histidyl-tRNA(His) + 20 L-Isoleucyl-tRNA(Ile) + 30 L-Leucyl-tRNA(Leu) + 30 L-Lysine-tRNA (Lys) + 4 L-Methionyl-tRNA (Met) + 19 L-Phenylalanyl-tRNA(Phe) + 15 L-Prolyl-tRNA(Pro) + 23 L-Seryl-tRNA(Ser) + 16 L-Threonyl-tRNA(Thr) + 4 L-Tryptophanyl-tRNA(Trp) + 21 L-Valyl-tRNA(Val) + 9 L-Aspartyl-tRNA(Asp) + 14 L-Glutamyl-tRNA(Glu) → 1138 H+ + 1138 Phosphate + 569 ADP + 569 GDP + 7 tRNA(Tyr) + 19 tRNA(Ala) + 10 tRNA(Arg) + 10 tRNA(Asn) + 2 tRNA(Cys) + 11 tRNA(Gln) + 19 tRNA(Gly) + tRNA(His) + 20 tRNA(Ile) + 30 tRNA(Leu) + 30 tRNA(Lys) + 4 tRNA(Met) + 19 tRNA(Phe) + 15 tRNA(Pro) + 23 tRNA(Ser) + 16 tRNA(Thr) + 4 tRNA(Trp) + 21 tRNA(Val) + 9 tRNA(Asp) + 14 tRNA (Glu) + PAS_chr3_1014_peptide  (cytoplasm)

17177. r_PAS_chr3_1018_peptide_translation
   2726 H2O + 1363 ATP + 1363 GTP + 48 L-Tyrosyl-tRNA(Tyr) + 65 L-Alanyl-tRNA(Ala) + 26 L-Arginyl-tRNA(Arg) + 39 L-Asparaginyl-tRNA(Asn) + 9 L-Cysteinyl-tRNA(Cys) + 30 L-Glutaminyl-tRNA(Gln) + 31 Glycyl-tRNA(Gly) + 16 L-Histidyl-tRNA(His) + 34 L-Isoleucyl-tRNA(Ile) + 90 L-Leucyl-tRNA(Leu) + 32 L-Lysine-tRNA (Lys) + 20 L-Methionyl-tRNA (Met) + 29 L-Phenylalanyl-tRNA(Phe) + 30 L-Prolyl-tRNA(Pro) + 44 L-Seryl-tRNA(Ser) + 33 L-Threonyl-tRNA(Thr) + 3 L-Tryptophanyl-tRNA(Trp) + 29 L-Valyl-tRNA(Val) + 37 L-Aspartyl-tRNA(Asp) + 36 L-Glutamyl-tRNA(Glu) → 2726 H+ + 2726 Phosphate + 1363 ADP + 1363 GDP + 48 tRNA(Tyr) + 65 tRNA(Ala) + 26 tRNA(Arg) + 39 tRNA(Asn) + 9 tRNA(Cys) + 30 tRNA(Gln) + 31 tRNA(Gly) + 16 tRNA(His) + 34 tRNA(Ile) + 90 tRNA(Leu) + 32 tRNA(Lys) + 20 tRNA(Met) + 29 tRNA(Phe) + 30 tRNA(Pro) + 44 tRNA(Ser) + 33 tRNA(Thr) + 3 tRNA(Trp) + 29 tRNA(Val) + 37 tRNA(Asp) + 36 tRNA (Glu) + PAS_chr3_1018_peptide  (cytoplasm)

17178. r_PAS_chr3_1098_peptide_translation
   766 H2O + 383 ATP + 383 GTP + 8 L-Tyrosyl-tRNA(Tyr) + 7 L-Alanyl-tRNA(Ala) + 8 L-Arginyl-tRNA(Arg) + 12 L-Asparaginyl-tRNA(Asn) + 4 L-Cysteinyl-tRNA(Cys) + 9 L-Glutaminyl-tRNA(Gln) + 11 Glycyl-tRNA(Gly) + 5 L-Histidyl-tRNA(His) + 12 L-Isoleucyl-tRNA(Ile) + 22 L-Leucyl-tRNA(Leu) + 9 L-Lysine-tRNA (Lys) + 4 L-Methionyl-tRNA (Met) + 6 L-Phenylalanyl-tRNA(Phe) + 5 L-Prolyl-tRNA(Pro) + 13 L-Seryl-tRNA(Ser) + 15 L-Threonyl-tRNA(Thr) + 2 L-Tryptophanyl-tRNA(Trp) + 14 L-Valyl-tRNA(Val) + 12 L-Aspartyl-tRNA(Asp) + 13 L-Glutamyl-tRNA(Glu) → 766 H+ + 766 Phosphate + 383 ADP + 383 GDP + 8 tRNA(Tyr) + 7 tRNA(Ala) + 8 tRNA(Arg) + 12 tRNA(Asn) + 4 tRNA(Cys) + 9 tRNA(Gln) + 11 tRNA(Gly) + 5 tRNA(His) + 12 tRNA(Ile) + 22 tRNA(Leu) + 9 tRNA(Lys) + 4 tRNA(Met) + 6 tRNA(Phe) + 5 tRNA(Pro) + 13 tRNA(Ser) + 15 tRNA(Thr) + 2 tRNA(Trp) + 14 tRNA(Val) + 12 tRNA(Asp) + 13 tRNA (Glu) + PAS_chr3_1098_peptide  (cytoplasm)

17179. r_PAS_chr3_1167_peptide_translation
   818 H2O + 409 ATP + 409 GTP + 9 L-Tyrosyl-tRNA(Tyr) + 12 L-Alanyl-tRNA(Ala) + 8 L-Arginyl-tRNA(Arg) + 11 L-Asparaginyl-tRNA(Asn) + 3 L-Cysteinyl-tRNA(Cys) + 12 L-Glutaminyl-tRNA(Gln) + 16 Glycyl-tRNA(Gly) + L-Histidyl-tRNA(His) + 16 L-Isoleucyl-tRNA(Ile) + 17 L-Leucyl-tRNA(Leu) + 13 L-Lysine-tRNA (Lys) + 5 L-Methionyl-tRNA (Met) + 8 L-Phenylalanyl-tRNA(Phe) + L-Prolyl-tRNA(Pro) + 17 L-Seryl-tRNA(Ser) + 14 L-Threonyl-tRNA(Thr) + 2 L-Tryptophanyl-tRNA(Trp) + 13 L-Valyl-tRNA(Val) + 15 L-Aspartyl-tRNA(Asp) + 11 L-Glutamyl-tRNA(Glu) → 818 H+ + 818 Phosphate + 409 ADP + 409 GDP + 9 tRNA(Tyr) + 12 tRNA(Ala) + 8 tRNA(Arg) + 11 tRNA(Asn) + 3 tRNA(Cys) + 12 tRNA(Gln) + 16 tRNA(Gly) + tRNA(His) + 16 tRNA(Ile) + 17 tRNA(Leu) + 13 tRNA(Lys) + 5 tRNA(Met) + 8 tRNA(Phe) + tRNA(Pro) + 17 tRNA(Ser) + 14 tRNA(Thr) + 2 tRNA(Trp) + 13 tRNA(Val) + 15 tRNA(Asp) + 11 tRNA (Glu) + PAS_chr3_1167_peptide  (cytoplasm)

17180. r_PAS_chr3_1229_peptide_translation
   3598 H2O + 1799 ATP + 1799 GTP + 38 L-Tyrosyl-tRNA(Tyr) + 26 L-Alanyl-tRNA(Ala) + 35 L-Arginyl-tRNA(Arg) + 69 L-Asparaginyl-tRNA(Asn) + 9 L-Cysteinyl-tRNA(Cys) + 46 L-Glutaminyl-tRNA(Gln) + 26 Glycyl-tRNA(Gly) + 22 L-Histidyl-tRNA(His) + 64 L-Isoleucyl-tRNA(Ile) + 127 L-Leucyl-tRNA(Leu) + 64 L-Lysine-tRNA (Lys) + 14 L-Methionyl-tRNA (Met) + 44 L-Phenylalanyl-tRNA(Phe) + 20 L-Prolyl-tRNA(Pro) + 70 L-Seryl-tRNA(Ser) + 44 L-Threonyl-tRNA(Thr) + 7 L-Tryptophanyl-tRNA(Trp) + 46 L-Valyl-tRNA(Val) + 71 L-Aspartyl-tRNA(Asp) + 57 L-Glutamyl-tRNA(Glu) → 3598 H+ + 3598 Phosphate + 1799 ADP + 1799 GDP + 38 tRNA(Tyr) + 26 tRNA(Ala) + 35 tRNA(Arg) + 69 tRNA(Asn) + 9 tRNA(Cys) + 46 tRNA(Gln) + 26 tRNA(Gly) + 22 tRNA(His) + 64 tRNA(Ile) + 127 tRNA(Leu) + 64 tRNA(Lys) + 14 tRNA(Met) + 44 tRNA(Phe) + 20 tRNA(Pro) + 70 tRNA(Ser) + 44 tRNA(Thr) + 7 tRNA(Trp) + 46 tRNA(Val) + 71 tRNA(Asp) + 57 tRNA (Glu) + PAS_chr3_1229_peptide  (cytoplasm)

17181. r_PAS_chr3_1259_peptide_translation
   1078 H2O + 539 ATP + 539 GTP + 8 L-Tyrosyl-tRNA(Tyr) + 17 L-Alanyl-tRNA(Ala) + 22 L-Arginyl-tRNA(Arg) + 16 L-Asparaginyl-tRNA(Asn) + 8 L-Cysteinyl-tRNA(Cys) + 9 L-Glutaminyl-tRNA(Gln) + 12 Glycyl-tRNA(Gly) + 3 L-Histidyl-tRNA(His) + 14 L-Isoleucyl-tRNA(Ile) + 29 L-Leucyl-tRNA(Leu) + 13 L-Lysine-tRNA (Lys) + 4 L-Methionyl-tRNA (Met) + 14 L-Phenylalanyl-tRNA(Phe) + 5 L-Prolyl-tRNA(Pro) + 20 L-Seryl-tRNA(Ser) + 14 L-Threonyl-tRNA(Thr) + 3 L-Tryptophanyl-tRNA(Trp) + 25 L-Valyl-tRNA(Val) + 10 L-Aspartyl-tRNA(Asp) + 23 L-Glutamyl-tRNA(Glu) → 1078 H+ + 1078 Phosphate + 539 ADP + 539 GDP + 8 tRNA(Tyr) + 17 tRNA(Ala) + 22 tRNA(Arg) + 16 tRNA(Asn) + 8 tRNA(Cys) + 9 tRNA(Gln) + 12 tRNA(Gly) + 3 tRNA(His) + 14 tRNA(Ile) + 29 tRNA(Leu) + 13 tRNA(Lys) + 4 tRNA(Met) + 14 tRNA(Phe) + 5 tRNA(Pro) + 20 tRNA(Ser) + 14 tRNA(Thr) + 3 tRNA(Trp) + 25 tRNA(Val) + 10 tRNA(Asp) + 23 tRNA (Glu) + PAS_chr3_1259_peptide  (cytoplasm)

17182. r_PAS_chr4_0078_peptide_translation
   2910 H2O + 1455 ATP + 1455 GTP + 13 L-Tyrosyl-tRNA(Tyr) + 35 L-Alanyl-tRNA(Ala) + 38 L-Arginyl-tRNA(Arg) + 43 L-Asparaginyl-tRNA(Asn) + 6 L-Cysteinyl-tRNA(Cys) + 44 L-Glutaminyl-tRNA(Gln) + 24 Glycyl-tRNA(Gly) + 21 L-Histidyl-tRNA(His) + 46 L-Isoleucyl-tRNA(Ile) + 85 L-Leucyl-tRNA(Leu) + 60 L-Lysine-tRNA (Lys) + 15 L-Methionyl-tRNA (Met) + 29 L-Phenylalanyl-tRNA(Phe) + 24 L-Prolyl-tRNA(Pro) + 72 L-Seryl-tRNA(Ser) + 41 L-Threonyl-tRNA(Thr) + 5 L-Tryptophanyl-tRNA(Trp) + 31 L-Valyl-tRNA(Val) + 48 L-Aspartyl-tRNA(Asp) + 47 L-Glutamyl-tRNA(Glu) → 2910 H+ + 2910 Phosphate + 1455 ADP + 1455 GDP + 13 tRNA(Tyr) + 35 tRNA(Ala) + 38 tRNA(Arg) + 43 tRNA(Asn) + 6 tRNA(Cys) + 44 tRNA(Gln) + 24 tRNA(Gly) + 21 tRNA(His) + 46 tRNA(Ile) + 85 tRNA(Leu) + 60 tRNA(Lys) + 15 tRNA(Met) + 29 tRNA(Phe) + 24 tRNA(Pro) + 72 tRNA(Ser) + 41 tRNA(Thr) + 5 tRNA(Trp) + 31 tRNA(Val) + 48 tRNA(Asp) + 47 tRNA (Glu) + PAS_chr4_0078_peptide  (cytoplasm)

17183. r_PAS_chr4_0088_peptide_translation
   5622 H2O + 2811 ATP + 2811 GTP + 35 L-Tyrosyl-tRNA(Tyr) + 59 L-Alanyl-tRNA(Ala) + 51 L-Arginyl-tRNA(Arg) + 76 L-Asparaginyl-tRNA(Asn) + 12 L-Cysteinyl-tRNA(Cys) + 79 L-Glutaminyl-tRNA(Gln) + 47 Glycyl-tRNA(Gly) + 22 L-Histidyl-tRNA(His) + 93 L-Isoleucyl-tRNA(Ile) + 189 L-Leucyl-tRNA(Leu) + 106 L-Lysine-tRNA (Lys) + 23 L-Methionyl-tRNA (Met) + 42 L-Phenylalanyl-tRNA(Phe) + 43 L-Prolyl-tRNA(Pro) + 123 L-Seryl-tRNA(Ser) + 69 L-Threonyl-tRNA(Thr) + 4 L-Tryptophanyl-tRNA(Trp) + 70 L-Valyl-tRNA(Val) + 90 L-Aspartyl-tRNA(Asp) + 172 L-Glutamyl-tRNA(Glu) → 5622 H+ + 5622 Phosphate + 2811 ADP + 2811 GDP + 35 tRNA(Tyr) + 59 tRNA(Ala) + 51 tRNA(Arg) + 76 tRNA(Asn) + 12 tRNA(Cys) + 79 tRNA(Gln) + 47 tRNA(Gly) + 22 tRNA(His) + 93 tRNA(Ile) + 189 tRNA(Leu) + 106 tRNA(Lys) + 23 tRNA(Met) + 42 tRNA(Phe) + 43 tRNA(Pro) + 123 tRNA(Ser) + 69 tRNA(Thr) + 4 tRNA(Trp) + 70 tRNA(Val) + 90 tRNA(Asp) + 172 tRNA (Glu) + PAS_chr4_0088_peptide  (cytoplasm)

17184. r_PAS_chr4_0103_peptide_translation
   1490 H2O + 745 ATP + 745 GTP + 19 L-Tyrosyl-tRNA(Tyr) + 27 L-Alanyl-tRNA(Ala) + 18 L-Arginyl-tRNA(Arg) + 16 L-Asparaginyl-tRNA(Asn) + L-Cysteinyl-tRNA(Cys) + 13 L-Glutaminyl-tRNA(Gln) + 19 Glycyl-tRNA(Gly) + 11 L-Histidyl-tRNA(His) + 14 L-Isoleucyl-tRNA(Ile) + 42 L-Leucyl-tRNA(Leu) + 26 L-Lysine-tRNA (Lys) + 13 L-Methionyl-tRNA (Met) + 16 L-Phenylalanyl-tRNA(Phe) + 21 L-Prolyl-tRNA(Pro) + 23 L-Seryl-tRNA(Ser) + 18 L-Threonyl-tRNA(Thr) + 5 L-Tryptophanyl-tRNA(Trp) + 27 L-Valyl-tRNA(Val) + 16 L-Aspartyl-tRNA(Asp) + 27 L-Glutamyl-tRNA(Glu) → 1490 H+ + 1490 Phosphate + 745 ADP + 745 GDP + 19 tRNA(Tyr) + 27 tRNA(Ala) + 18 tRNA(Arg) + 16 tRNA(Asn) + tRNA(Cys) + 13 tRNA(Gln) + 19 tRNA(Gly) + 11 tRNA(His) + 14 tRNA(Ile) + 42 tRNA(Leu) + 26 tRNA(Lys) + 13 tRNA(Met) + 16 tRNA(Phe) + 21 tRNA(Pro) + 23 tRNA(Ser) + 18 tRNA(Thr) + 5 tRNA(Trp) + 27 tRNA(Val) + 16 tRNA(Asp) + 27 tRNA (Glu) + PAS_chr4_0103_peptide  (cytoplasm)

17185. r_PAS_chr4_0156_peptide_translation
   2118 H2O + 1059 ATP + 1059 GTP + 15 L-Tyrosyl-tRNA(Tyr) + 29 L-Alanyl-tRNA(Ala) + 28 L-Arginyl-tRNA(Arg) + 33 L-Asparaginyl-tRNA(Asn) + 9 L-Cysteinyl-tRNA(Cys) + 24 L-Glutaminyl-tRNA(Gln) + 19 Glycyl-tRNA(Gly) + 11 L-Histidyl-tRNA(His) + 40 L-Isoleucyl-tRNA(Ile) + 65 L-Leucyl-tRNA(Leu) + 17 L-Lysine-tRNA (Lys) + 14 L-Methionyl-tRNA (Met) + 25 L-Phenylalanyl-tRNA(Phe) + 19 L-Prolyl-tRNA(Pro) + 55 L-Seryl-tRNA(Ser) + 29 L-Threonyl-tRNA(Thr) + 9 L-Tryptophanyl-tRNA(Trp) + 36 L-Valyl-tRNA(Val) + 28 L-Aspartyl-tRNA(Asp) + 24 L-Glutamyl-tRNA(Glu) → 2118 H+ + 2118 Phosphate + 1059 ADP + 1059 GDP + 15 tRNA(Tyr) + 29 tRNA(Ala) + 28 tRNA(Arg) + 33 tRNA(Asn) + 9 tRNA(Cys) + 24 tRNA(Gln) + 19 tRNA(Gly) + 11 tRNA(His) + 40 tRNA(Ile) + 65 tRNA(Leu) + 17 tRNA(Lys) + 14 tRNA(Met) + 25 tRNA(Phe) + 19 tRNA(Pro) + 55 tRNA(Ser) + 29 tRNA(Thr) + 9 tRNA(Trp) + 36 tRNA(Val) + 28 tRNA(Asp) + 24 tRNA (Glu) + PAS_chr4_0156_peptide  (cytoplasm)